Methane metabolism in Lactobacillus helveticus
Subsystem of 1587.750 (emmamglass/ProbioticsAndWomensHealth), a genome-scale metabolic model of Lactobacillus helveticus. It holds 5 reactions and 5 genes.
The model file names no subsystems; reactions are grouped by the subsystem or pathway that their identifiers have in BiGG, VMH, KEGG or MetaCyc, so a group may be only a fragment of its pathway.
Identifiers like lhr:R0052_01415 are KEGG genes, often of other species, which seem to stand in for this genome's matching genes.

- H4MPT + L-Serine <=> 5,10-Methylenetetrahydromethanopterin + H2O + Glycine in the cytosol. 5,10-methylenetetrahydromethanopterin:glycine hydroxymethyltransferase (EC 2.1.2.-, 2.1.2.1), encoded by lhr:R0052_01415.
- 7,8-didemethyl-8-hydroxy-5-deazariboflavin + lactyl-(2)-diphospho-(5')-guanosine => 10-[(2S,3S,4R)-5-{[(1S)-1-carboxylatoethyl phosphonato]oxy}-2,3,4-trihydroxypentyl]-8-hydroxy- 2,4-dioxo-2H,3H,4H,10H-pyrimido[4,5-b]quinolin-3-ide + H+ + GMP in the cytosol. (2S)-Lactyl-2-Diphospho-5'-Guanosine:7,8-Didemethyl-8-Hydroxy-5-Deazariboflavin Lactylphosphotransferase (EC 2.7.8.28), encoded by gah:GAH_01892.
- D-arabino-6-Phospho-hex-3-ulose <=> D-fructose-6-phosphate in the cytosol. D-Arabino-Hex-3-Ulose-6-Phosphate Isomerase (EC 5.3.1.27), encoded by fpl:Ferp_0376.
- D-fructose-6-phosphate + ATP <=> D-fructose-1,6-bisphosphate + ADP + H+ in the cytosol. Phosphofructokinase (EC 2.7.1.11), encoded by lhe:lhv_1049.
- Glycerone-phosphate + Glyceraldehyde3-phosphate <=> D-fructose-1,6-bisphosphate in the cytosol. Fructose-Bisphosphate Aldolase, Putative (EC 4.1.2.13), encoded by lhr:R0052_02885.

Genes: lhe:lhv_1049, lhr:R0052_01415, gah:GAH_01892, fpl:Ferp_0376, lhr:R0052_02885